Transport reactions in Homo sapiens (part 17 of 21)
Subsystem of blankName (saracardoso/Metabolic_Models), a genome-scale metabolic model of Homo sapiens. It holds 4034 reactions and 586 genes.

3205. Homocysteine Transport, Extracellular
   homocysteine [extracellular] <=> homocysteine [cytosol]
   Evidence: PMID 21749716

3206. Proton Diffusion
   H+ [extracellular] => H+ [cytosol]
   Evidence: PMID 21749716 Closed in the default model.

3207. Thiamine Monophosphate Transport (Passive - Red Blood Cell)
   thiamin-P [extracellular] => thiamin-P [cytosol]
   Evidence: PMID 21749716 Closed in the default model.

3208. Core4 (Mucin O-Glycan) Export
   core 4 [Golgi apparatus] => core 4 [extracellular]
   Evidence: PMID 25901891 Closed in the default model.

3209. Core5 (Mucin O-Glycan) Export
   core 5 [Golgi apparatus] => core 5 [extracellular]
   Evidence: PMID 25901891 Closed in the default model.

3210. Core7 (Mucin O-Glycan) Export
   core 7 [Golgi apparatus] => core 7 [extracellular]
   Evidence: PMID 25901891 Closed in the default model.

3211. Core8 (Mucin O-Glycan) Export
   core 8 [Golgi apparatus] => core 8 [extracellular]
   Evidence: PMID 25901891 Closed in the default model.

3212. Dst_Antigen (Mucin O-Glycan) Export
   disialyl-T antigen [Golgi apparatus] => disialyl-T antigen [extracellular]
   Evidence: PMID 25901891

3213. De-Fuc Form of Pa6 (W/O Peptide Linkage) Transport, Lysosome to Extracellular
   de-Fuc form of PA6 (wo peptide linkage) [extracellular] => de-Fuc form of PA6 (wo peptide linkage) [cytosol]
   Evidence: PMID 25901891 Closed in the default model.

3214. Stn_Antigen (Mucin O-Glycan) Export
   sialyl-Tn antigen [Golgi apparatus] => sialyl-Tn antigen [extracellular]
   Evidence: PMID 25901891

3215. Transport of F1Alpha, Lysosomal, EC 6.2.1.2
   F1alpha [extracellular] <=> F1alpha [lysosome]

3216. Transport of F1Alpha, Golgi Apparatus
   F1alpha [extracellular] => F1alpha [Golgi apparatus] Closed in the default model.

3217. MAR08259
   F1alpha [Golgi apparatus] => F1alpha [lysosome] Closed in the default model.

3218. Transport of gncore  1, Golgi Apparatus
   glcnac-alpha-1,4-core 1 [Golgi apparatus] => glcnac-alpha-1,4-core 1 [cytosol] Closed in the default model.

3219. Extracellular Transport of gncore  1
   glcnac-alpha-1,4-core 1 [cytosol] => glcnac-alpha-1,4-core 1 [extracellular] Closed in the default model.

3220. Transport of 3-(4-Hydroxyphenyl)Lactate, Mitochondrial
   4-hydroxyphenyllactate [cytosol] + H+ [cytosol] => H+ [mitochondria] + 4-hydroxyphenyllactate [mitochondria] Closed in the default model.

3221. Transport of 3-Hydroxy-Isobutyrate, Mitochondrial
   3-hydroxyisobutyrate [mitochondria] => 3-hydroxyisobutyrate [cytosol]

3222. Transport of 3-Hydroxy-2-Methylpropanoate, Diffusion, EC 3.1.1.4
   3-hydroxyisobutyrate [cytosol] <=> 3-hydroxyisobutyrate [extracellular]

3223. Transport of 3-Hydroxypropionate, Mitochondrial
   hydracrylate [cytosol] <=> hydracrylate [mitochondria]

3224. Transport of N-Acetyl-L-Glutamate, Mitochondrial, EC 6.2.1.2
   N-acetyl-L-glutamate [cytosol] => N-acetyl-L-glutamate [mitochondria] Closed in the default model.

3225. Transport of L-Homoserine, Mitochondrial
   homoserine [mitochondria] => homoserine [cytosol] Closed in the default model.

3226. Transport of Phosphatidyl Glycerol Phosphate, Mitochondrial, EC 6.2.1.2
   PGP-CL pool [mitochondria] => PGP-CL pool [cytosol] Closed in the default model.

3227. Transport of O-Methylhippurate, Extracellular
   O-methylhippurate [cytosol] <=> O-methylhippurate [extracellular]
   Evidence: PMID 4436409

3228. Transport of Prostaglandin E2, Endoplasmatic Reticulum, EC 6.2.1.2
   prostaglandin E2 [endoplasmic reticulum] => prostaglandin E2 [cytosol] Closed in the default model.

3229. Transport of Prostaglandin E2, Mitochondrial
   prostaglandin E2 [mitochondria] => prostaglandin E2 [cytosol] Closed in the default model.

3230. Transport of 5Alpha-Cholest-7-En-3Beta-Ol, Endoplasmatic Reticulum
   lathosterol [cytosol] <=> lathosterol [endoplasmic reticulum]

3231. Transport of Phosphatidylglycerol, Endoplasmatic Reticulum
   PG-CL pool [mitochondria] => PG-CL pool [cytosol] Closed in the default model.

3232. Phosphatidylglycerol Transport, EC 3.1.3.18
   PG-CL pool [extracellular] <=> PG-CL pool [cytosol]
   Evidence: PMID 2164460, 6290284

3233. Phosphatidylglycerol Transport by ABCa3
   ATP [cytosol] + H2O [cytosol] + PG-CL pool [cytosol] => ADP [cytosol] + H+ [cytosol] + Pi [cytosol] + PG-CL pool [extracellular]
   Genes: ABCA3 Closed in the default model.

3234. Transport of Phosphorylase-Limit Dextrin
   glycogenin G4G4 [cytosol] <=> glycogenin G4G4 [extracellular]

3235. Transport of 3Alpha, 7Alpha-Dihydroxy-5Beta-Cholestanate, Active Transport
   3alpha,7alpha-dihydroxy-5beta-cholestanate [cytosol] + ATP [cytosol] + H2O [cytosol] => ADP [cytosol] + H+ [cytosol] + Pi [cytosol] + 3alpha,7alpha-dihydroxy-5beta-cholestanate [extracellular]
   Genes: ABCB11 or ABCC3 or ABCC11
   Evidence: PMID 19498215 Closed in the default model.

3236. Transport of 3Alpha, 7Alpha-Dihydroxy-5Beta-Cholestanate, Sodium Symport
   3alpha,7alpha-dihydroxy-5beta-cholestanate [cytosol] + Na+ [cytosol] <=> Na+ [extracellular] + 3alpha,7alpha-dihydroxy-5beta-cholestanate [extracellular]
   Genes: SLC10A1
   Evidence: PMID 19498215

3237. Transport of 3Alpha, 7Alpha, 12Alpha-Trihydroxy-5Beta-Cholestanoate, Active Transport
   3alpha,7alpha,12alpha-trihydroxy-5beta-cholestanate [cytosol] + ATP [cytosol] + H2O [cytosol] => ADP [cytosol] + H+ [cytosol] + Pi [cytosol] + 3alpha,7alpha,12alpha-trihydroxy-5beta-cholestanate [extracellular]
   Genes: ABCB11 or ABCC3 or ABCC11
   Evidence: PMID 19498215 Closed in the default model.

3238. Transport of 3Alpha, 7Alpha, 12Alpha-Trihydroxy-5Beta-Cholestanoate, Sodium Symport
   3alpha,7alpha,12alpha-trihydroxy-5beta-cholestanate [cytosol] + Na+ [cytosol] <=> Na+ [extracellular] + 3alpha,7alpha,12alpha-trihydroxy-5beta-cholestanate [extracellular]
   Genes: SLC10A1
   Evidence: PMID 19498215

3239. Transport of 5Beta-Cholestane-3Alpha, 7Alpha, 26-Triol, Active Transport
   5beta-cholestane-3alpha,7alpha,26-triol [cytosol] + ATP [cytosol] + H2O [cytosol] => ADP [cytosol] + H+ [cytosol] + Pi [cytosol] + 5beta-cholestane-3alpha,7alpha,26-triol [extracellular]
   Genes: ABCB11 or ABCC3 or ABCC11
   Evidence: PMID 19498215 Closed in the default model.

3240. Transport of 5Beta-Cholestane-3Alpha, 7Alpha, 26-Triol, Sodium Symport
   5beta-cholestane-3alpha,7alpha,26-triol [cytosol] + Na+ [cytosol] => Na+ [extracellular] + 5beta-cholestane-3alpha,7alpha,26-triol [extracellular]
   Genes: SLC10A1
   Evidence: PMID 19498215 Closed in the default model.

3241. Transport of 7-Ketolithocholate, Active Transport
   ATP [cytosol] + H2O [cytosol] + 7-Ketolithocholate [cytosol] => ADP [cytosol] + H+ [cytosol] + Pi [cytosol] + 7-Ketolithocholate [extracellular]
   Genes: ABCB11 or ABCC3 or ABCC11
   Evidence: PMID 19498215 Closed in the default model.

3242. Transport of 7-Ketolithocholate, Sodium Symport
   Na+ [cytosol] + 7-Ketolithocholate [cytosol] => Na+ [extracellular] + 7-Ketolithocholate [extracellular]
   Genes: SLC10A1
   Evidence: PMID 19498215 Closed in the default model.

3243. Transport of Glycylleucine by the Apical Pept1 Amino Acid Transporters
   H+ [extracellular] + Glycylleucine [extracellular] => H+ [cytosol] + Glycylleucine [cytosol]
   Genes: SLC15A1
   Evidence: PMID 7858848, 14965252, 14977407, 10330047

3244. Transport of Phenylpyruvate via Proton Symport
   H+ [extracellular] + phenylpyruvate [extracellular] <=> H+ [cytosol] + phenylpyruvate [cytosol]
   Genes: SLC16A7 or SLC16A3 or SLC16A1
   Evidence: PMID 4418160

3245. Transport of Phenylpyruvate via Proton Symport, Mitochondrial
   H+ [mitochondria] + phenylpyruvate [mitochondria] <=> H+ [cytosol] + phenylpyruvate [cytosol]
   Genes: MPC1 and MPC2
   Evidence: PMID 22883228, 25748677

3246. Transport 3-Methoxy-4-Hydroxymandelate, Extracellular
   vanillylmandelate [cytosol] => vanillylmandelate [extracellular]
   Evidence: PMID 15317907

3247. Transport of Glyoxylate, Extracellular
   glyoxalate [cytosol] => glyoxalate [extracellular]
   Evidence: PMID 17055076, 23966945

3248. 2-Methylbutyrylglycine Transport, Mitochondrial
   2-methylbutyrylglycine [mitochondria] => 2-methylbutyrylglycine [cytosol] Closed in the default model.

3249. 3-Methyl-Crotonyl-Glycine Transport, Mitochondrial
   3-methylcrotonoylglycine [mitochondria] => 3-methylcrotonoylglycine [cytosol] Closed in the default model.

3250. Isovalerylglycine Transport, Mitochondrial
   isovalerylglycine [mitochondria] => isovalerylglycine [cytosol]

3251. Transport of N-Acetyl-Tyrosine into Cytosol
   N-Acetyl-Tyrosine [mitochondria] => N-Acetyl-Tyrosine [cytosol]
   Evidence: PMID 7705801, 2507878, 11005799 Closed in the default model.

3252. Secretion of N-Acetyl-Tyrosine
   N-Acetyl-Tyrosine [cytosol] => N-Acetyl-Tyrosine [extracellular]
   Evidence: PMID 7705801, 2507878, 11005799 Closed in the default model.

3253. Transport of Succinylacetone
   Succinylacetone [cytosol] => Succinylacetone [extracellular]

3254. Transport of Acetyl-Vanilalanine
   N-Acetylvanilalanine [mitochondria] => N-Acetylvanilalanine [cytosol] Closed in the default model.

3255. Secretion of Acetyl-Vanilalanine
   N-Acetylvanilalanine [cytosol] => N-Acetylvanilalanine [extracellular] Closed in the default model.

3256. Secretion of Vanil-Lactate
   Vanil-Lactate [cytosol] => Vanil-Lactate [extracellular] Closed in the default model.

3257. Transport of 2-Hydroxy-3-Methyl-Valerate
   2-Hydroxy-3-Methyl-Valerate [cytosol] => 2-Hydroxy-3-Methyl-Valerate [extracellular] Closed in the default model.

3258. Transport of 2-Hydroxy-Isovalerate
   2-Hydroxy-Isovalerate [cytosol] <=> 2-Hydroxy-Isovalerate [extracellular]

3259. Transport of 2-Methyl-3-Hydroxy-Butyrate, Mitochondrial
   2-Methyl-3-Hydroxy-Butyrate [mitochondria] => 2-Methyl-3-Hydroxy-Butyrate [cytosol] Closed in the default model.

3260. Transport of 2-Methyl-3-Hydroxy-Butyrate, Extracellular
   2-Methyl-3-Hydroxy-Butyrate [cytosol] => 2-Methyl-3-Hydroxy-Butyrate [extracellular] Closed in the default model.

3261. Transport of 2-Methyl-3-Oxo-Valerate, Mitochondrial
   2-Methyl-3-Oxo-Valerate [mitochondria] => 2-Methyl-3-Oxo-Valerate [cytosol]

3262. Transport of 2-Methyl-3-Hydroxy-Valerate
   2-Methyl-3-Hydroxy-Valerate [cytosol] => 2-Methyl-3-Hydroxy-Valerate [extracellular]

3263. Transport of 3-Hydroxy-3-Methyl-Glutarate
   3-Hydroxy-3-Methyl-Glutarate [cytosol] => 3-Hydroxy-3-Methyl-Glutarate [extracellular]

3264. Transport of 3-Methyl-Glutaconate, Mitochondrial
   3-Methyl-Glutaconate [mitochondria] => 3-Methyl-Glutaconate [cytosol] Closed in the default model.

3265. Transport of 3-Methyl-Glutaconate, Extracellular
   3-Methyl-Glutaconate [cytosol] => 3-Methyl-Glutaconate [extracellular] Closed in the default model.

3266. Transport of 3-Methyl-Glutarate
   3-Methyl-Glutarate [cytosol] => 3-Methyl-Glutarate [extracellular] Closed in the default model.

3267. Transport of Propionyl-Glycine, Mitochondrial
   Propionyl-Glycine [mitochondria] => Propionyl-Glycine [cytosol] Closed in the default model.

3268. Transport of Propionyl-Glycine, Extracellular
   Propionyl-Glycine [cytosol] => Propionyl-Glycine [extracellular] Closed in the default model.

3269. Transport of Mevalonate-Lactone
   Mevalonate-Lactone [cytosol] => Mevalonate-Lactone [extracellular]
   Evidence: PMID 11522061 Closed in the default model.

3270. Transport of Tiglylglycine, Mitochondrial
   Tiglyl Glycine [mitochondria] => Tiglyl Glycine [cytosol] Closed in the default model.

3271. Transport of Tiglylglycine, Extracellular
   Tiglyl Glycine [cytosol] => Tiglyl Glycine [extracellular] Closed in the default model.

3272. Transport of 3-Hydroxy-Glutarate, Mitochondrial
   3-Hydroxy-Glutarate [mitochondria] => 3-Hydroxy-Glutarate [cytosol]
   Evidence: PMID 16573641, 18348873, 16111821

3273. Transport of 3-Hydroxy-Glutarate, Extracellular
   3-Hydroxy-Glutarate [cytosol] => 3-Hydroxy-Glutarate [extracellular]
   Evidence: PMID 16573641, 18348873, 16111821 Closed in the default model.

3274. Transport of Glutaconate, Mitochondrial
   Glutaconate [mitochondria] => Glutaconate [cytosol]
   Evidence: PMID 15922108 Closed in the default model.

3275. Transport of Glutaconate, Extracellular
   Glutaconate [cytosol] => Glutaconate [extracellular]
   Evidence: PMID 15922108 Closed in the default model.

3276. Transport of 3-Hydroxy-Isovalerate, Mitochondrial
   3-Hydroxyisovaleric Acid [mitochondria] => 3-Hydroxyisovaleric Acid [cytosol]
   Evidence: PMID 4684367, 7116632 Closed in the default model.

3277. Transport of 3-Hydroxy-Isovalerate, Extracellular
   3-Hydroxyisovaleric Acid [cytosol] => 3-Hydroxyisovaleric Acid [extracellular]
   Evidence: PMID 4684367, 7116632 Closed in the default model.

3278. Transport of 3-Hydroxy-Adipate, Peroxisomal
   3-Hydroxy-Adipate [peroxisome] => 3-Hydroxy-Adipate [cytosol]
   Evidence: PMID 2739576

3279. Transport of 3-Hydroxy-Adipate, Extracellular
   3-Hydroxy-Adipate [cytosol] => 3-Hydroxy-Adipate [extracellular]
   Evidence: PMID 2739576

3280. Transportof 3-Hydroxy-Sebacic Acid, Peroxisomal
   3-Hydroxy-Sebacic Acid [peroxisome] => 3-Hydroxy-Sebacic Acid [cytosol]
   Evidence: PMID 8295400, 14708889, 1444166

3281. Transport of 3-Hydroxy-Sebacic Acid, Extracellular, EC 2.3.1.1
   3-Hydroxy-Sebacic Acid [cytosol] => 3-Hydroxy-Sebacic Acid [extracellular]
   Evidence: PMID 8295400, 14708889, 1444166

3282. Transport of 3-Hydoxy-Suberic Acid, Peroxisomal
   3-Hydoxy-Suberic Acid [peroxisome] => 3-Hydoxy-Suberic Acid [cytosol]
   Evidence: PMID 2001377

3283. Transport of 3-Hydoxy-Suberic Acid, Extracellular
   3-Hydoxy-Suberic Acid [cytosol] => 3-Hydoxy-Suberic Acid [extracellular]
   Evidence: PMID 2001377

3284. Transport of 5-Hydroxy-Hexanoate, Extracellular, EC 2.6.1.2
   5-Hydroxyhexanoic Acid [cytosol] => 5-Hydroxyhexanoic Acid [extracellular]
   Evidence: PMID 8371066 Closed in the default model.

3285. Transport of 7-Hydroxy-Octanoate, Extracellular
   7-Hydroxy-Octanoate [cytosol] => 7-Hydroxy-Octanoate [extracellular]
   Evidence: PMID 8799296, 2094705 Closed in the default model.

3286. Transport of Ethylmalonic Acid
   Ethylmalonic Acid [cytosol] => Ethylmalonic Acid [extracellular]
   Evidence: PMID 500826, 8283379, 22133302, 8725270 Closed in the default model.

3287. Transport of Hexanoyl-Glycine
   Hexanoyl-Glycine [cytosol] => Hexanoyl-Glycine [extracellular]
   Evidence: PMID 500826, 8283379, 22133302, 8725270 Closed in the default model.

3288. Transport of Methyl-Succinate
   Methyl-Succinate [cytosol] => Methyl-Succinate [extracellular]
   Evidence: PMID 8799296, 2094705 Closed in the default model.

3289. Transport of Suberyl-Glycine
   Suberyl-Glycine [cytosol] => Suberyl-Glycine [extracellular]
   Evidence: PMID 2775902, 947635 Closed in the default model.

3290. Transport of 4-Hydroxy-Butyrate, Mitochondrial
   4-Hydroxy-Butyrate [mitochondria] => 4-Hydroxy-Butyrate [cytosol]
   Evidence: PMID 9553943, 3126356

3291. Transport of 4-Hydroxy-Butyrate, Extracellular
   4-Hydroxy-Butyrate [cytosol] => 4-Hydroxy-Butyrate [extracellular]
   Evidence: PMID 9553943, 3126356

3292. 1-Alkyl 2-Acylglycerol 3-Phosphocholine Transport, EC 3.6.3.44, 3.6.3.1
   1-alkyl-2-lysoglycerol-3-phosphocholine [cytosol] + ATP [cytosol] + H2O [cytosol] => 1-alkyl-2-lysoglycerol-3-phosphocholine [extracellular] + ADP [cytosol] + H+ [cytosol] + Pi [cytosol]
   Genes: ABCB4 or ATP8B1 or ATP8B2 or ABCA1 or ATP10A
   Evidence: PMID 9070263, 11355874, 25947375 Closed in the default model.

3293. Transport of 1-Alkyl 2-Acteylglycerol 3-Phosphocholine, EC 3.6.3.44, 3.6.3.1
   2-acetyl-1-alkyl-sn-glycero-3-phosphocholine [cytosol] + ATP [cytosol] + H2O [cytosol] => 2-acetyl-1-alkyl-sn-glycero-3-phosphocholine [extracellular] + ADP [cytosol] + H+ [cytosol] + Pi [cytosol]
   Genes: ABCB4 or ATP8B1 or ATP8B2 or ABCA1 or ATP10A
   Evidence: PMID 9070263, 11355874, 25947375 Closed in the default model.

3294. Transport of Sphingomyeline
   SM pool [cytosol] => SM pool [extracellular] Closed in the default model.

3295. Extracellular Transport of Digalactosylceramidesulfate, Active Transport, EC 3.6.3.44
   ATP [cytosol] + digalactosylceramidesulfate [cytosol] + H2O [cytosol] => ADP [cytosol] + digalactosylceramidesulfate [extracellular] + H+ [cytosol] + Pi [cytosol]
   Genes: ABCB1 or ABCC1 Closed in the default model.

3296. Extracellular Transport of Sphingomyeline, Active Transport, EC 3.6.3.44
   ATP [cytosol] + H2O [cytosol] + SM pool [cytosol] => ADP [cytosol] + H+ [cytosol] + Pi [cytosol] + SM pool [extracellular]
   Genes: ABCB1 or ABCC1 Closed in the default model.

3297. Transport of 2-Hydroxy-Glutarate, Extracellular
   2-Hydroxy-Glutarate [cytosol] => 2-Hydroxy-Glutarate [extracellular]
   Evidence: PMID 16573641 Closed in the default model.

3298. Transport of Glutarate, Extracellular
   Glutarate [cytosol] => Glutarate [extracellular] Closed in the default model.

3299. Transport of 7Z, 10Z-Hexadecadienoic Acid into Cytosol
   7Z,10Z-Hexadecadienoic Acid [mitochondria] + H+ [inner mitochondria] => H+ [mitochondria] + 7Z,10Z-Hexadecadienoic Acid [cytosol]
   Genes: UCP1
   Evidence: PMID 20388489, 18628202, 11446442, 10428973 Closed in the default model.

3300. Transport of 7Z, 10Z-Hexadecadienoic Acid into Extracellular Space
   ATP [cytosol] + H2O [cytosol] + 7Z,10Z-Hexadecadienoic Acid [cytosol] => ADP [cytosol] + H+ [cytosol] + Pi [cytosol] + 7Z,10Z-Hexadecadienoic Acid [extracellular]
   Evidence: PMID 24653705, 9831619, 5555776, 23104810 Closed in the default model.

3301. Transport of 7, 10, 13-Hexadecatrienoic Acid into Cytosol
   (Z,Z,Z)-7,10,13-Hexadecatrienoic Acid [mitochondria] + H+ [inner mitochondria] => H+ [mitochondria] + (Z,Z,Z)-7,10,13-Hexadecatrienoic Acid [cytosol]
   Genes: UCP1
   Evidence: PMID 20388489, 18628202, 11446442, 10428973 Closed in the default model.

3302. Transport of 7, 10, 13-Hexadecatrienoic Acid into Extracellular Space
   ATP [cytosol] + H2O [cytosol] + (Z,Z,Z)-7,10,13-Hexadecatrienoic Acid [cytosol] => ADP [cytosol] + H+ [cytosol] + Pi [cytosol] + (Z,Z,Z)-7,10,13-Hexadecatrienoic Acid [extracellular]
   Evidence: PMID 24653705, 9831619, 5555776, 23104810 Closed in the default model.

3303. Transport of Trans-Delta-2-Heptadecanoic Acid, Mitochondrial
   Trans-Delta-2-Heptadecanoic Acid [mitochondria] + H+ [inner mitochondria] => H+ [mitochondria] + Trans-Delta-2-Heptadecanoic Acid [cytosol]
   Genes: UCP1
   Evidence: PMID 20388489, 18628202, 11446442, 10428973 Closed in the default model.

3304. Transport of Trans-Delta-2-Heptadecanoic Acid, Extracellular
   ATP [cytosol] + H2O [cytosol] + Trans-Delta-2-Heptadecanoic Acid [cytosol] => ADP [cytosol] + H+ [cytosol] + Pi [cytosol] + Trans-Delta-2-Heptadecanoic Acid [extracellular]
   Evidence: PMID 24653705, 9831619, 5555776, 23104810 Closed in the default model.

3305. Transport of Trans, Cis, Cis-2, 11, 14-Eicosatrienoic Acid
   ATP [cytosol] + H2O [cytosol] + Trans,Cis,Cis-2,11,14-Eicosatrienoic Acid [cytosol] => ADP [cytosol] + H+ [cytosol] + Pi [cytosol] + Trans,Cis,Cis-2,11,14-Eicosatrienoic Acid [extracellular] Closed in the default model.

3306. Transport of 5, 8, 11, 14, 17-Eicosapentenoic Acid, Mitochondrial
   5,8,11,14,17-Eicosapentenoic Acid [mitochondria] + H+ [inner mitochondria] => H+ [mitochondria] + 5,8,11,14,17-Eicosapentenoic Acid [cytosol]
   Genes: UCP1
   Evidence: PMID 20388489, 18628202, 11446442, 10428973 Closed in the default model.

3307. Transport of 5, 8, 11, 14, 17-Eicosapentenoic Acid, Extracellular Space
   ATP [cytosol] + H2O [cytosol] + 5,8,11,14,17-Eicosapentenoic Acid [cytosol] => ADP [cytosol] + H+ [cytosol] + Pi [cytosol] + 5,8,11,14,17-Eicosapentenoic Acid [extracellular]
   Evidence: PMID 24653705, 9831619, 5555776, 23104810 Closed in the default model.

3308. Transport of Androst-4-Ene-3, 17-Dione, Extracellular
   4-androstene-3,17-dione [cytosol] + ATP [cytosol] + H2O [cytosol] => ADP [cytosol] + H+ [cytosol] + Pi [cytosol] + 4-androstene-3,17-dione [extracellular]
   Genes: ABCB1
   Evidence: PMID 15290871

3309. Transport of 5Alpha-Androstane-3Alpha, 17Beta-Diol, Extracellular
   5alpha-androstane-3alpha,17beta-diol [cytosol] + ATP [cytosol] + H2O [cytosol] => ADP [cytosol] + H+ [cytosol] + Pi [cytosol] + 5alpha-androstane-3alpha,17beta-diol [extracellular]
   Genes: ABCB1
   Evidence: PMID 15290871

3310. Transport of 2-Hydroxyestradiol-17Beta, Extracellular
   2-hydroxyestradiol-17beta [cytosol] + ATP [cytosol] + H2O [cytosol] => ADP [cytosol] + H+ [cytosol] + Pi [cytosol] + 2-hydroxyestradiol-17beta [extracellular]
   Genes: ABCB1
   Evidence: PMID 15290871

3311. Transport of 2-Methoxyestrone, Extracellular
   2-methoxyestrone [cytosol] + ATP [cytosol] + H2O [cytosol] => ADP [cytosol] + H+ [cytosol] + Pi [cytosol] + 2-methoxyestrone [extracellular]
   Genes: ABCB1
   Evidence: PMID 15290871

3312. Transport of 2-Methoxyestradiol-17Beta, Extracellular
   2-methoxyestradiol-17beta [cytosol] + ATP [cytosol] + H2O [cytosol] => ADP [cytosol] + H+ [cytosol] + Pi [cytosol] + 2-methoxyestradiol-17beta [extracellular]
   Genes: ABCB1
   Evidence: PMID 15290871

3313. Transport of 21-Hydroxyallopregnanolone, Extracellular
   21-hydroxyallopregnanolone [cytosol] + ATP [cytosol] + H2O [cytosol] => ADP [cytosol] + H+ [cytosol] + Pi [cytosol] + 21-hydroxyallopregnanolone [extracellular]
   Genes: ABCB1
   Evidence: PMID 15290871

3314. Transport of 11-Deoxycortisol, Extracellular
   11-deoxycortisol [cytosol] + ATP [cytosol] + H2O [cytosol] => ADP [cytosol] + H+ [cytosol] + Pi [cytosol] + 11-deoxycortisol [extracellular]
   Genes: ABCB1
   Evidence: PMID 15290871

3315. Transport of 11-Deoxycorticosterone, Extracellular
   11-deoxycorticosterone [cytosol] + ATP [cytosol] + H2O [cytosol] => ADP [cytosol] + H+ [cytosol] + Pi [cytosol] + 11-deoxycorticosterone [extracellular]
   Genes: ABCB1
   Evidence: PMID 15290871

3316. Transport of Pregnenolone, Extracellular
   ATP [cytosol] + H2O [cytosol] + pregnenolone [cytosol] => ADP [cytosol] + H+ [cytosol] + Pi [cytosol] + pregnenolone [extracellular]
   Genes: ABCB1
   Evidence: PMID 15290871

3317. Transport of Allopregnanolone, Extracellular
   allopregnanolone [cytosol] + ATP [cytosol] + H2O [cytosol] => ADP [cytosol] + H+ [cytosol] + Pi [cytosol] + allopregnanolone [extracellular]
   Genes: ABCB1
   Evidence: PMID 15290871

3318. Transport of 17Alpha-Hydroxyprogesterone, Extracellular
   17alpha-hydroxyprogesterone [cytosol] + ATP [cytosol] + H2O [cytosol] => ADP [cytosol] + H+ [cytosol] + Pi [cytosol] + 17alpha-hydroxyprogesterone [extracellular]
   Genes: ABCB1
   Evidence: PMID 15290871

3319. Transport of 17Alpha-Hydroxypregnenolone, Extracellular
   17alpha-hydroxypregnenolone [cytosol] + ATP [cytosol] + H2O [cytosol] => ADP [cytosol] + H+ [cytosol] + Pi [cytosol] + 17alpha-hydroxypregnenolone [extracellular]
   Genes: ABCB1
   Evidence: PMID 15290871

3320. Transport of 5Alpha-Pregnane-3, 20-Dione, Extracellular
   5alpha-pregnane-3,20-dione [cytosol] + ATP [cytosol] + H2O [cytosol] => ADP [cytosol] + H+ [cytosol] + Pi [cytosol] + 5alpha-pregnane-3,20-dione [extracellular]
   Genes: ABCB1
   Evidence: PMID 15290871

3321. Transport of Pregnenolone Sulfate, Extracellular
   ATP [cytosol] + H2O [cytosol] + pregnenolone sulfate [cytosol] => ADP [cytosol] + H+ [cytosol] + Pi [cytosol] + pregnenolone sulfate [extracellular]
   Genes: ABCB1
   Evidence: PMID 15290871

3322. Transport of 17Alpha-Hydroxypregnenolone Sulfate, Extracellular
   17alpha-hydroxypregnenolone sulfate [cytosol] + ATP [cytosol] + H2O [cytosol] => ADP [cytosol] + H+ [cytosol] + Pi [cytosol] + 17alpha-hydroxypregnenolone sulfate [extracellular]
   Genes: ABCB1
   Evidence: PMID 15290871

3323. Transport (ATP-Dependent) into Extracellular Space, EC 3.6.3.44
   4-hydroxy-2-nonenal [cytosol] + ATP [cytosol] + H2O [cytosol] => ADP [cytosol] + H+ [cytosol] + Pi [cytosol] + 4-hydroxy-2-nonenal [extracellular]
   Genes: ABCC1
   Evidence: PMID 17121932

3324. Transport by Glut-5 Transporter into Extracellular Space
   D-glucarate [extracellular] <=> D-glucarate [cytosol]
   Genes: SLC2A5
   Evidence: PMID 23084044

3325. 2-Hydroxyphenylacetate Proton Symport, Cytosol, EC 3.6.3.44
   2-hydroxyphenylacetate [cytosol] + H+ [cytosol] <=> H+ [extracellular] + 2-hydroxyphenylacetate [extracellular]
   Genes: SLC16A1
   Evidence: PMID 15686408

3326. N (8)-Acetylspermidinium Transport, Cytosol
   N8-acetylspermidine [cytosol] <=> N8-acetylspermidine [extracellular]
   Genes: SLC22A1
   Evidence: PMID 23851697

3327. Facilitated Diffusion Through Uniport Oct2 into Extracellular Space
   N-methylsalsolinol [cytosol] => N-methylsalsolinol [extracellular]
   Genes: SLC22A2
   Evidence: PMID 17460754 Closed in the default model.

3328. Transport by Pmat Transporter into Extracellular Space, EC 3.6.3.44
   H+ [cytosol] + N-methylsalsolinol [cytosol] <=> H+ [extracellular] + N-methylsalsolinol [extracellular]
   Genes: SLC29A4
   Evidence: PMID 26376205

3329. Facilitated Diffusion Through Uniport Oct2 into Extracellular Space, EC 3.6.3.44
   salsolinol [cytosol] <=> salsolinol [extracellular]
   Genes: SLC22A2
   Evidence: PMID 17460754

3330. Transport by Monocarboxylate Transporter-2 into Extracellular Space
   H+ [extracellular] + 2-oxobutyrate [extracellular] <=> 2-oxobutyrate [cytosol] + H+ [cytosol]
   Genes: SLC16A7
   Evidence: PMID 9786900, 17502341

3331. MAR05348
   2-oxobutyrate [cytosol] + H+ [cytosol] => 2-oxobutyrate [mitochondria] + H+ [mitochondria]
   Genes: SLC16A8 or SLC16A6 or SLC16A7 or SLC16A3 or SLC16A1 or SLC16A4 or SLC16A5
   Evidence: PMID 12107270, 12739169, 12829793, 17245649, 18375207, 8476015, 8557697, 9786900

3332. MAR05349
   2-oxobutyrate [mitochondria] + H+ [inner mitochondria] => 2-oxobutyrate [cytosol] + H+ [mitochondria]
   Genes: SLC16A8 or SLC16A6 or SLC16A7 or SLC16A3 or SLC16A1 or SLC16A4 or SLC16A5
   Evidence: PMID 17603022, 6240978, 7876265 Closed in the default model.

3333. Transport by ABCg2 into Extracellular Space, EC 3.6.3.44
   ATP [cytosol] + H2O [cytosol] + protoporphyrin [cytosol] => ADP [cytosol] + H+ [cytosol] + Pi [cytosol] + protoporphyrin [extracellular]
   Genes: ABCG2
   Evidence: PMID 20705604

3334. Tyraminium Proton Symport, Cytosol, EC 3.6.3.44
   H+ [cytosol] + tyramine [cytosol] <=> H+ [extracellular] + tyramine [extracellular]
   Genes: SLC29A4
   Evidence: PMID 16099839

3335. Tryptaminium Transport, Cytosol
   H+ [cytosol] + tryptamine [cytosol] => H+ [extracellular] + tryptamine [extracellular]
   Genes: SLC29A4
   Evidence: PMID 16099839, 22396231 Closed in the default model.

3336. Transport in via Sodium Symport into Extracellular Space
   Na+ [extracellular] + selenomethionine [extracellular] => Na+ [cytosol] + selenomethionine [cytosol]
   Genes: (CLTRN and SLC6A19) or (ACE2 and SLC6A19) or SLC38A1 or SLC38A2 or SLC22A5 or SLC6A14
   Evidence: PMID 2723818 Closed in the default model.

3337. Assumed Passive Diffusion into Extracellular Space
   selenomethionine [extracellular] <=> selenomethionine [cytosol]

3338. Transport (ATP-Dependent) into Extracellular Space
   5(S)-HEPE [cytosol] + ATP [cytosol] + H2O [cytosol] => ADP [cytosol] + H+ [cytosol] + Pi [cytosol] + 5(S)-HEPE [extracellular]
   Genes: ABCC1 or ABCC4
   Evidence: PMID 18353444, 23945567

3339. Transport (ATP-Dependent) into Extracellular Space, EC 3.6.3.44
   5,15-DiHETE [cytosol] + ATP [cytosol] + H2O [cytosol] => ADP [cytosol] + H+ [cytosol] + Pi [cytosol] + 5,15-DiHETE [extracellular]
   Genes: ABCC1 or ABCC4
   Evidence: PMID 18353444, 23945567

3340. Transport (ATP-Dependent) into Extracellular Space
   15-deoxy-prostaglandin J2 [cytosol] + ATP [cytosol] + H2O [cytosol] => ADP [cytosol] + H+ [cytosol] + Pi [cytosol] + 15-deoxy-prostaglandin J2 [extracellular]
   Genes: ABCC1 or ABCC4
   Evidence: PMID 12835412, 18353444 Closed in the default model.

3341. Transport (ATP-Dependent) into Extracellular Space, EC 3.6.3.44
   11-dehydro-thromboxane B2 [cytosol] + ATP [cytosol] + H2O [cytosol] => ADP [cytosol] + H+ [cytosol] + Pi [cytosol] + 11-dehydro-thromboxane B2 [extracellular]
   Genes: ABCC1 or ABCC4
   Evidence: PMID 12835412, 18353444

3342. Transport by Ent1/Ent2 into Extracellular Space
   quinonoid dihydrobiopterin [extracellular] <=> quinonoid dihydrobiopterin [cytosol]
   Genes: SLC29A1 or SLC29A2
   Evidence: PMID 20956085

3343. Export Mediated by ATP Binding Cassette (ABC) Transporters, EC 3.6.3.44
   ATP [cytosol] + H2O [cytosol] + sphingosine-1-phosphate [cytosol] => ADP [cytosol] + H+ [cytosol] + Pi [cytosol] + sphingosine-1-phosphate [extracellular]
   Genes: ABCC1 or ABCA1 Closed in the default model.

3344. Tyraminium Transport, Cytosol, EC 3.6.3.44
   tyramine [cytosol] => tyramine [extracellular]
   Genes: SLC22A2 or SLC22A3 or SLC22A1
   Evidence: PMID 16722235 Closed in the default model.

3345. Facilitated Diffusion Through Uniport Octs Transporters into Extracellular Space
   1,3-diaminopropane [cytosol] <=> 1,3-diaminopropane [extracellular]
   Genes: SLC22A2 or SLC22A3 or SLC22A1
   Evidence: PMID 23458604, 21128598

3346. (3, 4-Dihydroxyphenyl)Acetate (Dopac) Transport, Cytosol
   3,4-dihydroxyphenylacetate [cytosol] <=> 3,4-dihydroxyphenylacetate [extracellular]
   Genes: SLC22A8 or SLC22A6
   Evidence: PMID 14737013

3347. 3, 4-Dihydroxymandelate Transport, Cytosol
   3,4-dihydroxymandelate [cytosol] <=> 3,4-dihydroxymandelate [extracellular]
   Genes: SLC22A8 or SLC22A6
   Evidence: PMID 14737013

3348. 5-Methoxytryptophol Transport, Cytosol
   5-methoxytryptophol [cytosol] <=> 5-methoxytryptophol [extracellular]
   Genes: SLC22A8 or SLC22A6
   Evidence: PMID 14737013

3349. Transport of Isobutyrylglycine into Cytosol
   isobutyrylglycine [mitochondria] => isobutyrylglycine [cytosol]
   Evidence: PMID 20836999 Closed in the default model.

3350. Transport of Isobutyrylglycine into Extracellular Space, EC 3.1.2.2
   isobutyrylglycine [cytosol] => isobutyrylglycine [extracellular]
   Evidence: PMID 20836999 Closed in the default model.

3351. Transport of N-Acetyl-L-Cysteine into Cytosol
   N-acetyl-L-cysteine [mitochondria] <=> N-acetyl-L-cysteine [cytosol]

3352. Transport of N-Acetyl-L-Cysteine into Extracellular Space
   N-acetyl-L-cysteine [cytosol] <=> N-acetyl-L-cysteine [extracellular]

3353. Transport of Trans-4-Coumarate, Mitochondrial
   4-coumarate [mitochondria] => 4-coumarate [cytosol] Closed in the default model.

3354. Transport of 4-Hydroxybenzoate, Extracellular Space
   4-hydroxybenzoate [cytosol] => 4-hydroxybenzoate [extracellular]

3355. Transport of Succinic Semialdehyde, Mitochondrial
   succinate semialdehyde [mitochondria] => succinate semialdehyde [cytosol] Closed in the default model.

3356. Transport of Succinic Semialdehyde, Extracellular Space, EC 3.1.2.2
   succinate semialdehyde [cytosol] => succinate semialdehyde [extracellular] Closed in the default model.

3357. Transport of 15(R)-HEPE, Endoplasmatic Reticulum, Active Transport
   15(R)-HEPE [endoplasmic reticulum] + ATP [endoplasmic reticulum] + H2O [endoplasmic reticulum] => 15(R)-HEPE [cytosol] + ADP [endoplasmic reticulum] + H+ [endoplasmic reticulum] + Pi [endoplasmic reticulum]
   Evidence: PMID 24653705, 9831619, 5555776, 23104810 Closed in the default model.

3358. Transport of 15(R)-HEPE, Extracellular Space, Active Transport, EC 3.1.2.2
   15(R)-HEPE [cytosol] + ATP [cytosol] + H2O [cytosol] => ADP [cytosol] + H+ [cytosol] + Pi [cytosol] + 15(R)-HEPE [extracellular]
   Evidence: PMID 24653705, 9831619, 5555776, 23104810

3359. Transport of Succinic Semialdehyde, Mitochondrial
   ecgonine-methyl ester [endoplasmic reticulum] => ecgonine-methyl ester [cytosol] Closed in the default model.

3360. Transport of Succinic Semialdehyde, Extracellular Space
   ecgonine-methyl ester [cytosol] <=> ecgonine-methyl ester [extracellular]

3361. Transport of 12 Hydroxy Arachidonic Acid, Endoplasmatic Reticulum, Active Transport
   12-hydroxy-arachidonate [endoplasmic reticulum] + ATP [endoplasmic reticulum] + H2O [endoplasmic reticulum] => ADP [endoplasmic reticulum] + H+ [endoplasmic reticulum] + Pi [endoplasmic reticulum] + 12-hydroxy-arachidonate [cytosol]
   Evidence: PMID 9831619, 5555776, 23104810

3362. Transport of 12 Hydroxy Arachidonic Acid, Extracellular Space, Active Transport
   ATP [cytosol] + H2O [cytosol] + 12-hydroxy-arachidonate [cytosol] => ADP [cytosol] + H+ [cytosol] + Pi [cytosol] + 12-hydroxy-arachidonate [extracellular]
   Evidence: PMID 9831619, 5555776, 23104810

3363. Transport of 18 Hydroxy Arachidonic Acid, Endoplasmatic Reticulum, Active Transport
   18-hydroxy-arachidonate [endoplasmic reticulum] + ATP [endoplasmic reticulum] + H2O [endoplasmic reticulum] => ADP [endoplasmic reticulum] + H+ [endoplasmic reticulum] + Pi [endoplasmic reticulum] + 18-hydroxy-arachidonate [cytosol]
   Evidence: PMID 9831619, 5555776, 23104810

3364. Transport of 18 Hydroxy Arachidonic Acid, Extracellular Space, Active Transport
   ATP [cytosol] + H2O [cytosol] + 18-hydroxy-arachidonate [cytosol] => ADP [cytosol] + H+ [cytosol] + Pi [cytosol] + 18-hydroxy-arachidonate [extracellular]
   Evidence: PMID 9831619, 5555776, 23104810

3365. Transport of Squalene, Endoplasmatic Reticulum, within Chylomicron
   squalene [endoplasmic reticulum] => squalene [cytosol]
   Evidence: PMID 10998465 Closed in the default model.

3366. Transport of Squalene, Extracellular Space, within Chylomicron
   squalene [cytosol] => squalene [extracellular]
   Evidence: PMID 10998465

3367. Transport of 5-Guanidino-2-Oxopentanoic Acid, Peroxisomal
   5-guanidino-2-oxopentanoate [peroxisome] <=> 5-guanidino-2-oxopentanoate [cytosol]

3368. Transport of 5-Guanidino-2-Oxopentanoic Acid, Extracellular
   5-guanidino-2-oxopentanoate [cytosol] <=> 5-guanidino-2-oxopentanoate [extracellular]

3369. Transport of 3Beta-Hydroxyandrost-5-En-17-One
   ATP [cytosol] + dehydroepiandrosterone [cytosol] + H2O [cytosol] => ADP [cytosol] + H+ [cytosol] + Pi [cytosol] + dehydroepiandrosterone [extracellular]
   Evidence: PMID 15448171

3370. Transport of 16Alpha-Hydroxydehydroepiandrosterone, Endoplasmatic Reticulum
   16alpha-hydroxydehydroepiandrosterone [endoplasmic reticulum] + ATP [cytosol] + H2O [cytosol] => ADP [cytosol] + H+ [cytosol] + Pi [cytosol] + 16alpha-hydroxydehydroepiandrosterone [cytosol]
   Evidence: PMID 15290871

3371. Transport of 16Alpha-Hydroxydehydroepiandrosterone, Extracellular
   ATP [cytosol] + H2O [cytosol] + 16alpha-hydroxydehydroepiandrosterone [cytosol] => ADP [cytosol] + H+ [cytosol] + Pi [cytosol] + 16alpha-hydroxydehydroepiandrosterone [extracellular]
   Genes: ABCB1
   Evidence: PMID 15290871

3372. Transport of 5Alpha-Androstane-3, 17-Dione, Endoplasmatic Reticulum
   5alpha-androstane-3,17-dione [endoplasmic reticulum] + ATP [cytosol] + H2O [cytosol] => 5alpha-androstane-3,17-dione [cytosol] + ADP [cytosol] + H+ [cytosol] + Pi [cytosol]
   Evidence: PMID 15290871 Closed in the default model.

3373. Transport of 5Alpha-Androstane-3, 17-Dione, Extracellular
   5alpha-androstane-3,17-dione [cytosol] + ATP [cytosol] + H2O [cytosol] => ADP [cytosol] + H+ [cytosol] + Pi [cytosol] + 5alpha-androstane-3,17-dione [extracellular]
   Genes: ABCB1
   Evidence: PMID 15290871

3374. Transport of Estrone, Extracellular
   ATP [cytosol] + estrone [cytosol] + H2O [cytosol] => ADP [cytosol] + H+ [cytosol] + Pi [cytosol] + estrone [extracellular]
   Evidence: PMID 15290871, 11105986

3375. Transport of 2-Hydroxyestrone, Extracellular
   2-hydroxyestrone [cytosol] + ATP [cytosol] + H2O [cytosol] => ADP [cytosol] + H+ [cytosol] + Pi [cytosol] + 2-hydroxyestrone [extracellular]
   Evidence: PMID 15290871, 11105986

3376. Transport of Cholesterol-Ester-Palm, Endoplasmatic Reticulum, within Lipoproteins
   cholesterol-ester-palm [endoplasmic reticulum] => cholesterol-ester-palm [cytosol]
   Evidence: PMID 10998465 Closed in the default model.

3377. Transport of Cholesterol-Ester-Palm, Extracellular Space, within Lipoproteins
   cholesterol-ester-palm [cytosol] => cholesterol-ester-palm [extracellular]
   Evidence: PMID 10998465 Closed in the default model.

3378. Transport of (24S)-24-Hydroxycholesterol, Endoplasmatic Reticulum, within Lipoproteins
   24-hydroxycholesterol [endoplasmic reticulum] => 24-hydroxycholesterol [cytosol]
   Evidence: PMID 10998465 Closed in the default model.

3379. Transport of (24S)-24-Hydroxycholesterol, Extracellular Space, within Lipoproteins
   24-hydroxycholesterol [cytosol] => 24-hydroxycholesterol [extracellular]
   Evidence: PMID 10998465